One subsystem of AGORA2 Staphylococcus epidermidis NIHLM023, a genome-scale metabolic model of Staphylococcus epidermidis NIHLM023, version 2.01: 14 reactions and 26 genes.

- ADP + beta-L-Aldose 1-phosphate <=> ADP-aldose + phosphate in the cytosol. ADP:alpha-D-aldose-1-phosphate adenylyltransferase, encoded by WP_002447030.1.
- Amide + H2O <=> R total + Ammonium in the cytosol. Amide hydrolase, encoded by (WP_002499893.1 or HMPREF9983_RS09345 or HMPREF9983_RS04640 or HMPREF9983_RS08915) or (HMPREF9983_RS02775 or WP_002447478.1 or HMPREF9983_RS02460).
- L-arginine + Glyceraldehyde 3-phosphate <=> H+ + L-N2-(2-Carboxyethyl)arginine + phosphate in the cytosol. D-Glyceraldehyde 3-phosphate phosphatase, encoded by HMPREF9983_RS01955 or HMPREF9983_RS01840 or WP_002447780.1 or WP_002447801.1.
- CO2 + H2O <=> H+ + Bicarbonate in the cytosol. Carboxylic Acid Dissociation (EC 4.2.1.1), no gene assigned. MetaNetX MNXR2856.
- 2-Hydroxymethylnaphthalene + NAD+ <=> 2-Naphthaldehyde + H+ + NADH in the cytosol. alcohol:NAD+ oxidoreductase, encoded by WP_002499635.1 or HMPREF9983_RS04075 or HMPREF9983_RS01125 or WP_002447093.1.
- 1-Hydroxymethylnaphthalene + NAD+ <=> 1-Naphthaldehyde + H+ + NADH in the cytosol. alcohol:NAD+ oxidoreductase, encoded by WP_002447093.1 or HMPREF9983_RS01125 or HMPREF9983_RS04075 or WP_002499635.1.
- Primary alcohol + NAD+ <=> Aldehyde + H+ + NADH in the cytosol. primary_alcohol:NAD+ oxidoreductase, encoded by WP_002499635.1 or HMPREF9983_RS04075 or HMPREF9983_RS01125 or WP_002447093.1.
- 2-Oxocarboxylate + H+ <=> Aldehyde + CO2 in the cytosol. 2-Oxo-acid carboxy-lyase, encoded by HMPREF9983_RS09390 or WP_002490421.1.
- [Acetyl-CoA carboxylase] phosphate + H2O <=> [Acetyl-CoA carboxylase] + H+ + phosphate in the cytosol. [Acetyl-CoA carboxylase] phosphate phosphohydrolase, encoded by EQW00_RS04890 [WP_001830437.1] or WP_002447793.1.
- Hydrogen peroxide + methanol => formaldehyde + 2 H2O in the cytosol. Peroxidase (Multiple Substrates) (EC 1.11.1.21, 1.11.1.6, 1.11.1.7), encoded by WP_002446354.1 or HMPREF9983_RS01375. Rhea 30694; KEGG R00602; MetaNetX MNXR103159.
- D-Amino acid + H+ + Pyruvate <=> 2-Oxocarboxylate + D-alanine in the cytosol. D-Amino acid:pyruvate aminotransferase, encoded by WP_002446703.1.
- Secondary alcohol + NAD+ <=> H+ + Ketone + NADH in the cytosol. Secondary_alcohol:NAD+ oxidoreductase, encoded by HMPREF9983_RS04075 or WP_002499635.1 or WP_002447093.1 or HMPREF9983_RS01125.
- D-tagatofuranose 6-phosphate(2-) + CTP <=> D-tagatofuranose 1,6-bisphosphate(4-) + CDP + H+ in the cytosol. CTP:D-Tagatose 6-Phosphate 1-Phosphotransferase, encoded by HMPREF9983_RS02340 or HMPREF9983_RS02335 or WP_002456016.1. MetaNetX MNXR105355.
- D-tagatofuranose 6-phosphate(2-) + ITP(3-) <=> D-tagatofuranose 1,6-bisphosphate(4-) + H+ + IDP(3-) in the cytosol. ITP:D-Tagatose 6-Phosphate 1-Phosphotransferase, encoded by WP_002456016.1 or HMPREF9983_RS02335 or HMPREF9983_RS02340. MetaNetX MNXR105356.

Genes: WP_002447030.1, WP_002499893.1, HMPREF9983_RS09345, HMPREF9983_RS04640, HMPREF9983_RS08915, HMPREF9983_RS02775, WP_002447478.1, HMPREF9983_RS02460, HMPREF9983_RS01955, HMPREF9983_RS01840, WP_002447780.1, WP_002447801.1, HMPREF9983_RS09390, WP_002490421.1, WP_002499635.1, HMPREF9983_RS04075, HMPREF9983_RS01125, WP_002447093.1, EQW00_RS04890, WP_002447793.1, WP_002446354.1, HMPREF9983_RS01375, WP_002446703.1, HMPREF9983_RS02340, HMPREF9983_RS02335, WP_002456016.1

Subsystem: Miscellaneous